One subsystem of Path2Models BMID000000141969, a genome-scale metabolic model of Neisseria meningitidis serogroup C (strain 053442): 11 reactions and 11 genes.
The model assigns no subsystems; reactions are grouped by the KEGG pathway of their KEGG reaction, so a group may be only a fragment of its pathway. Arrows are two-way because the pipeline did not curate directions.

1. glycine oxidase, EC 1.4.3.19
   2-iminoacetate <-> glycine  (intracellular)
   Genes: NMCC_0117

2. L-cysteine:[ThiI] sulfurtransferase, EC 2.8.1.7
   L-cysteine zwitterion + [Enzyme]-cysteine <-> L-alanine zwitterion + [Enzyme]-S-sulfanylcysteine  (intracellular)
   Genes: NMCC_1293

3. ATP:4-amino-2-methyl-5-phosphomethylpyrimidine phosphotransferase, EC 2.7.4.7
   2-Methyl-4-amino-5-hydroxymethylpyrimidine diphosphate + ADP <-> ATP + 4-amino-2-methyl-5-phosphonatomethylpyrimidine(2-)  (intracellular)
   Genes: NMCC_1525 or MetaCyc_GJ7Z_1523_MONOMER

4. ATP:4-amino-5-hydroxymethyl-2-methylpyrimidine 5-phosphotransferase, EC 2.7.1.49
   H(+) + ADP + 4-amino-2-methyl-5-phosphonatomethylpyrimidine(2-) <-> ATP + 4-amino-5-hydroxymethyl-2-methylpyrimidine  (intracellular)
   Genes: NMCC_1525 or MetaCyc_GJ7Z_1523_MONOMER

5. R03472
   4-amino-5-hydroxymethyl-2-methylpyrimidine <-> 5-amino-1-(5-phosphonato-D-ribosyl)imidazol-3-ium  (intracellular)
   Genes: NMCC_0147

6. 2-methyl-4-amino-5-hydroxymethylpyrimidine-diphosphate:4-methyl-5-(2-phosphoethyl)-thiazole 2-methyl-4-aminopyridine-5-methenyltransferase, EC 2.5.1.3
   H(+) + 2-Methyl-4-amino-5-hydroxymethylpyrimidine diphosphate + 4-methyl-5-(2-phosphonatooxyethyl)thiazole(2-) <-> diphosphate(3-) + thiamine(1+) monophosphate(2-)  (intracellular)
   Genes: NMCC_0116 or MetaCyc_GJ7Z_115_MONOMER

7. ATP:thiamin-phosphate phosphotransferase, EC 2.7.4.16
   ATP + thiamine(1+) monophosphate(2-) <-> ADP + Thiamine diphosphate  (intracellular)
   Genes: NMCC_1758 or MetaCyc_GJ7Z_1755_MONOMER

8. Thiamin diphosphate phosphohydrolase, EC 3.6.1.15
   H2O + Thiamine diphosphate <-> H(+) + thiamine(1+) monophosphate(2-) + phosphate  (intracellular)
   Genes: NMCC_1758

9. 1-Deoxy-D-xylulose-5-phosphate pyruvate-lyase (carboxylating), EC 2.2.1.7
   H(+) + pyruvate + D-glyceraldehyde 3-phosphate <-> CO(2) + 1-deoxy-D-xylulose 5-phosphate(2-)  (intracellular)
   Genes: NMCC_0354 or MetaCyc_GJ7Z_352_MONOMER

10. ATP:4-methyl-5-(2-hydroxyethyl)-thiazole 2-phosphotransferase, EC 2.7.1.50
   H(+) + ADP + 4-methyl-5-(2-phosphonatooxyethyl)thiazole(2-) <-> ATP + 5-(2-hydroxyethyl)-4-methylthiazole  (intracellular)
   Genes: MetaCyc_GJ7Z_115_MONOMER

11. 2-(2-carboxy-4-methylthiazol-5-yl)ethyl phosphate isomerase, EC 5.3.99.10
   2-(2-carboxy-4-methylthiazol-5-yl)ethyl phosphate <-> (R,Z)- 2-(2-carboxy-4-methylthiazol-5(2H)-ylidene)ethyl phosphate  (intracellular)

Subsystem: Thiamine metabolism